Drug metabolism in Pseudomonas stutzeri TS44
Subsystem of AGORA2 Pseudomonas stutzeri TS44, a genome-scale metabolic model of Pseudomonas stutzeri TS44, version 2.01. It holds 6 reactions and 2 genes.
Reactions are grouped by the subsystem they have in other AGORA2 strains.

1. Chloramphenicol Microbiota nitroreduction (CAP_NR)
   Chloramphenicol + proton + Nicotinamide adenine dinucleotide phosphate - reduced <=> Water + Nicotinamide adenine dinucleotide phosphate + Nitrosochloramphenicol  (cytoplasm)
   Genes: 477228.3.644.peg

2. Cytochrome Cbb3 oxidase (Ubiquinol), periplasmatic (CCOuqpp)
   4 proton [cytoplasm] + 0.5 O2 [cytoplasm] + Ubiquinol-8 [cytoplasm] => Water [cytoplasm] + 4 proton [periplasm] + Ubiquinone-8 [cytoplasm]

3. Clonazepam Microbiota nitroreduction (CZP_NR)
   Clonazepam + 3 proton + 3 Nicotinamide adenine dinucleotide phosphate - reduced <=> 7-Aminoclonazepam + 2 Water + 3 Nicotinamide adenine dinucleotide phosphate  (cytoplasm)
   Genes: 477228.3.644.peg

4. Cytosine Deaminase (5-Fluorocytosine) (FCSND)
   5-Fluorocytosine + Water + proton => 5-Fluorouracil + Ammonium  (cytoplasm)
   Genes: 477228.3.2297.peg

5. Nitrazepam Microbiota nitroreduction (NZP_NR)
   3 proton + 3 Nicotinamide adenine dinucleotide phosphate - reduced + Nitrazepam, Benzalin, Neozepam <=> 7-Amino Nitrozepam + 2 Water + 3 Nicotinamide adenine dinucleotide phosphate  (cytoplasm)
   Genes: 477228.3.644.peg

6. NAD(P) transhydrogenase, periplasmatic (THD2pp), EC 1.6.1.1
   2 proton [periplasm] + Nicotinamide adenine dinucleotide - reduced [cytoplasm] + Nicotinamide adenine dinucleotide phosphate [cytoplasm] => 2 proton [cytoplasm] + Nicotinamide adenine dinucleotide [cytoplasm] + Nicotinamide adenine dinucleotide phosphate - reduced [cytoplasm]